One subsystem of AGORA2 Klebsiella pneumoniae UHKPC45, a genome-scale metabolic model of Klebsiella pneumoniae UHKPC45, version 2.01: 4 reactions and 6 genes.
Reactions are grouped by the subsystem they have in other AGORA2 strains.

1. Adenine Phosphoribosyltransferase, EC 2.4.2.7, 2.4.2.8
   Adenine + 5-Phospho-alpha-D-ribose 1-diphosphate => AMP + Diphosphate  (cytoplasm)
   Genes: Y972_RS06710 or WP_002892145.1

2. Guanine Phosphoribosyltransferase, EC 2.4.2.22, 2.4.2.7, 2.4.2.8
   Guanine + 5-Phospho-alpha-D-ribose 1-diphosphate => GMP + Diphosphate  (cytoplasm)
   Genes: Y972_RS08240 or Y972_RS07680

3. Hypoxanthine Phosphoribosyltransferase (Hypoxanthine), EC 2.4.2.8
   Hypoxanthine + 5-Phospho-alpha-D-ribose 1-diphosphate => IMP + Diphosphate  (cytoplasm)
   Genes: Y972_RS08240

4. uracil phosphoribosyltransferase, EC 2.4.2.9
   5-Phospho-alpha-D-ribose 1-diphosphate + uracil => Diphosphate + UMP  (cytoplasm)
   Genes: unknown gene and (WP_002913827.1 or Y972_RS19210)

Subsystem: Nucleotide salvage pathway